blankName (saracardoso/Metabolic_Models): Fatty acid biosynthesis
Organism: Homo sapiens
62 reactions and 22 genes.

1. MAR00709, EC 3.1.2.2, 3.1.2.22
   H2O + palmitoyl-CoA → CoA + H+ + palmitate  (peroxisome)
   Genes: ACOT7 or ACOT2 or PPT1 or BAAT or ACOT4 or ACOT1 or ACOT6 or PPT2 or EGFL8
   Evidence: PMID 10092594, 6151837 Closed in the default model.

2. MAR02172, EC 3.1.2.14, 3.1.2.21
   dodecanoyl-[ACP] + H2O → [ACP] + H+ + lauric acid  (cytosol)
   Genes: OLAH or FASN Closed in the default model.

3. MAR02150, EC 2.3.1.85
   [ACP] + acetyl-CoA → acetyl-[ACP] + CoA  (cytosol)
   Genes: FASN
   Evidence: PMID 11750882, 4452359, 6137188, 7567999, 7834997, 8962082

4. MAR02151, EC 2.3.1.85, 2.3.1.39
   [ACP] + malonyl-CoA → CoA + malonyl-[ACP]  (cytosol)
   Genes: MCAT or FASN
   Evidence: PMID 11750882, 12882974, 4452359, 6137188, 7567999, 7834997, 8962082

5. 3-Oxoacyl-Acp Synthase, Mitochondrial Polyunsaturated Fatty Acid Biosynthesis (MAR02322), EC 2.3.1.85
   H+ + hexadecanoyl-[ACP] + malonyl-[ACP] → [ACP] + CO2 + 3-Oxostearoyl-ACP  (cytosol)
   Genes: OXSM
   Evidence: PMID 11750882, 4452359, 6137188, 7567999, 7834997, 8962082

6. Fatty Acid Synthase Polyunsaturated Fatty Acid Biosynthesis (MAR02323), EC 2.3.1.85
   H+ + NADPH + 3-Oxostearoyl-ACP → NADP+ + 3-Hydroxystearoyl-ACP  (cytosol)
   Genes: FASN
   Evidence: PMID 11750882, 4452359, 6137188, 7567999, 7834997, 8962082

7. Fatty Acid Synthase Polyunsaturated Fatty Acid Biosynthesis (MAR02325), EC 2.3.1.85
   3-Hydroxystearoyl-ACP → H2O + (2E)-Octadecenoyl-ACP  (cytosol)
   Genes: FASN
   Evidence: PMID 7567999

8. Fatty Acid Synthase Polyunsaturated Fatty Acid Biosynthesis (MAR02327), EC 2.3.1.85
   H+ + NADPH + (2E)-Octadecenoyl-ACP → NADP+ + Stearoyl-ACP  (cytosol)
   Genes: FASN
   Evidence: PMID 7567999

9. Oleoyl-Acp Hydrolase (MAR02329), EC 2.3.1.85
   H2O + Stearoyl-ACP → [ACP] + H+ + stearate  (cytosol)
   Genes: OLAH
   Evidence: PMID 7567999

10. MAR02177, EC 3.1.2.14, 2.3.1.85
   H2O + tetradecanoyl-[ACP] → [ACP] + H+ + myristic acid  (cytosol)
   Genes: OLAH or FASN Closed in the default model.

11. MAR02182, EC 3.1.2.14, 2.3.1.85
   H2O + hexadecanoyl-[ACP] → [ACP] + H+ + palmitate  (cytosol)
   Genes: OLAH or FASN
   Evidence: PMID 7567999 Closed in the default model.

12. Fas180 (MAR11305), EC 2.7.1.91
   3 H+ + malonyl-CoA + 2 NADPH + palmitate → CO2 + CoA + H2O + 2 NADP+ + stearate  (cytosol)
   Evidence: PMID 22041191 Closed in the default model.

13. MAR02248, EC 3.1.2.14, 2.3.1.85
   H2O + tridecanoyl-[ACP] → [ACP] + H+ + tridecylic acid  (cytosol)
   Genes: OLAH or FASN Closed in the default model.

14. MAR02253, EC 3.1.2.14, 2.3.1.85
   H2O + pentadecanoyl-[ACP] → [ACP] + H+ + pentadecylic acid  (cytosol)
   Genes: OLAH or FASN Closed in the default model.

15. MAR02258, EC 3.1.2.14, 2.3.1.85
   H2O + heptadecanoyl-[ACP] → [ACP] + H+ + margaric acid  (cytosol)
   Genes: OLAH or FASN

16. Fatty Acyl Coenzyme A Desaturase (N-C18:2CoA -> N-C18:3CoA) (MAR00145), EC 1.14.19.1
   H+ + linolenoyl-CoA + NADH + O2 → (6Z,9Z,12Z,15Z)-octadecatetraenoyl-CoA + 2 H2O + NAD+  (cytosol)
   Genes: FADS2

17. Fatty-Acyl Coenzyme A Elongation (N-C20:4CoA) (MAR00745), EC 2.3.1.86
   (6Z,9Z,12Z,15Z)-octadecatetraenoyl-CoA + 5 H+ + malonyl-CoA + 4 NADPH + O2 → (8Z,11Z,14Z,17Z)-eicosatetraenoyl-CoA + CO2 + CoA + 3 H2O + 4 NADP+  (cytosol)
   Genes: ELOVL5 or ELOVL4 or ELOVL6 or ELOVL2
   Evidence: PMID 11138005, 15189125 Closed in the default model.

18. Fatty Acyl Coenzyme A Desaturase (N-C20:4CoA -> N-C20:5CoA) (MAR00186), EC 1.14.19.1
   (8Z,11Z,14Z,17Z)-eicosatetraenoyl-CoA + H+ + NADH + O2 → (5Z,8Z,11Z,14Z,17Z)-eicosapentaenoyl-CoA + 2 H2O + NAD+  (cytosol)
   Genes: FADS1 Closed in the default model.

19. Fatty-Acyl Coenzyme A Elongation (N-C20:5CoA) (MAR00749), EC 2.3.1.86
   (5Z,8Z,11Z,14Z,17Z)-eicosapentaenoyl-CoA + 5 H+ + malonyl-CoA + 4 NADPH + O2 → (7Z,10Z,13Z,16Z,19Z)-docosapentaenoyl-CoA + CO2 + CoA + 3 H2O + 4 NADP+  (cytosol)
   Genes: ELOVL5 or ELOVL4 or ELOVL6 or ELOVL2
   Evidence: PMID 11138005, 15189125 Closed in the default model.

20. Fatty Acyl Coenzyme A Desaturase (N-C18:2CoA -> N-C18:3CoA) (MAR00152), EC 1.14.99.25
   H+ + linoleoyl-CoA + NADH + O2 → gamma-linolenoyl-CoA + 2 H2O + NAD+  (cytosol)
   Genes: FADS2 or FADS1

21. Fatty-Acyl Coenzyme A Elongation (N-C18:3CoA) (MAR00743), EC 2.3.1.86
   gamma-linolenoyl-CoA + 5 H+ + malonyl-CoA + 4 NADPH + O2 → CO2 + CoA + dihomo-gamma-linolenoyl-CoA + 3 H2O + 4 NADP+  (cytosol)
   Genes: ELOVL5 or ELOVL4 or ELOVL6 or ELOVL2
   Evidence: PMID 11138005, 15189125 Closed in the default model.

22. Fatty Acyl Coenzyme A Desaturase (N-C20:3CoA -> N-C20:4CoA) (MAR00181), EC 1.14.19.1
   dihomo-gamma-linolenoyl-CoA + H+ + NADH + O2 → arachidonyl-CoA + 2 H2O + NAD+  (cytosol)
   Genes: FADS1 Closed in the default model.

23. Fatty-Acyl Coenzyme A Elongation (N-C20:4CoA) (MAR00747), EC 2.3.1.86
   arachidonyl-CoA + 5 H+ + malonyl-CoA + 4 NADPH + O2 → (7Z,10Z,13Z,16Z)-docosatetraenoyl-CoA + CO2 + CoA + 3 H2O + 4 NADP+  (cytosol)
   Genes: ELOVL5 or ELOVL4 or ELOVL6 or ELOVL2
   Evidence: PMID 11138005, 15189125 Closed in the default model.

24. Fatty Acyl Coenzyme A Desaturase (N-C22:4CoA -> N-C22:5CoA) (MAR00205), EC 1.14.19.1
   H+ + NADH + O2 + (7Z,10Z,13Z,16Z)-docosatetraenoyl-CoA → (4Z,7Z,10Z,13Z,16Z)-docosapentaenoyl-CoA + 2 H2O + NAD+  (peroxisome)

25. Fatty Acyl Coenzyme A Desaturase (N-C22:5CoA -> N-C22:6CoA) (MAR00218), EC 1.14.19.1
   H+ + NADH + O2 + (7Z,10Z,13Z,16Z,19Z)-docosapentaenoyl-CoA → (4Z,7Z,10Z,13Z,16Z,19Z)-docosahexaenoyl-CoA + 2 H2O + NAD+  (peroxisome)

26. Fatty Acyl Coenzyme A Synthase (N-C8:0CoA), Lumped Reaction (MAR01036), EC 2.3.1.86
   acetyl-CoA + 9 H+ + 3 malonyl-CoA + 6 NADPH → 3 CO2 + 3 CoA + 3 H2O + 6 NADP+ + octanoyl-CoA  (cytosol)
   Genes: FASN
   Evidence: PMID 11756679, 15507492, 2669958

27. Fatty Acyl Coenzyme A Synthase (N-C10:0CoA) (MAR01012), EC 2.3.1.86
   3 H+ + malonyl-CoA + 2 NADPH + octanoyl-CoA → CO2 + CoA + decanoyl-CoA + H2O + 2 NADP+  (cytosol)
   Evidence: PMID 11756679, 15507492, 2669958 Closed in the default model.

28. Fatty-Acyl Coenzyme A Synthase (N-C12:0CoA) (MAR01019), EC 2.3.1.86
   decanoyl-CoA + 3 H+ + malonyl-CoA + 2 NADPH → CO2 + CoA + H2O + lauroyl-CoA + 2 NADP+  (cytosol)
   Evidence: PMID 11756679, 15507492 Closed in the default model.

29. Fatty-Acyl Coenzyme A Synthase (N-C14:0CoA) (MAR01024), EC 2.3.1.86
   3 H+ + lauroyl-CoA + malonyl-CoA + 2 NADPH → CO2 + CoA + H2O + myristoyl-CoA + 2 NADP+  (cytosol)
   Evidence: PMID 11756679, 15507492, 2669958 Closed in the default model.

30. Fatty-Acyl Coenzyme A Synthase (N-C16:0CoA) (MAR01031), EC 2.3.1.86
   3 H+ + malonyl-CoA + myristoyl-CoA + 2 NADPH → CO2 + CoA + H2O + 2 NADP+ + palmitoyl-CoA  (cytosol)
   Evidence: PMID 11756679, 15507492, 2669958 Closed in the default model.

31. Palmitoyl Coenzyme A Desaturase (N-C16:0CoA -> N-C16:1CoA) (MAR00144), EC 1.14.19.1
   H+ + NADH + O2 + palmitoyl-CoA → 2 H2O + NAD+ + palmitoleoyl-CoA  (cytosol)
   Genes: SCD
   Evidence: PMID 14967823 Closed in the default model.

32. RE3241C (MAR03618), EC 2.3.1.16
   H+ + malonyl-CoA + palmitoleoyl-CoA → CO2 + CoA + 3-Oxo-Cis-9-Octadecenoyl Coenzyme A  (cytosol)
   Genes: ELOVL5 or ELOVL4 or ELOVL6 or ELOVL2
   Evidence: PMID 10970790 Closed in the default model.

33. RE3242C (MAR03620), EC 2.3.1.16
   H+ + NADPH + 3-Oxo-Cis-9-Octadecenoyl Coenzyme A → NADP+ + 3(S)-Hydroxy-Cis-9-Octadecenoyl Coenzyme A  (cytosol)
   Evidence: PMID 10970790 Closed in the default model.

34. RE3243C (MAR03623), EC 4.2.1.17
   3(S)-Hydroxy-Cis-9-Octadecenoyl Coenzyme A → H2O + Trans,Cis-2,9-Octadecadienoyl Coenzyme A  (cytosol)
   Evidence: PMID 10970790, 11567032, 2114179 Closed in the default model.

35. RE3244C (MAR03745), EC 5.1.99.4
   H+ + NADPH + Trans,Cis-2,9-Octadecadienoyl Coenzyme A → NADP+ + oleoyl-CoA  (cytosol)
   Evidence: PMID 10970790 Closed in the default model.

36. Fatty Acyl Coenzyme A Desaturase (N-C18:1CoA -> N-C18:2CoA) (MAR00149), EC 1.14.99.25
   H+ + NADH + O2 + oleoyl-CoA → (6Z,9Z)-octadecadienoyl-CoA + 2 H2O + NAD+  (cytosol)
   Genes: FADS2

37. Fatty-Acyl Coenzyme A Synthase (N-C18:0CoA) (MAR01032), EC 2.3.1.86
   3 H+ + malonyl-CoA + 2 NADPH + palmitoyl-CoA → CO2 + CoA + H2O + 2 NADP+ + stearoyl-CoA  (cytosol)
   Evidence: PMID 11756679, 15507492, 2669958 Closed in the default model.

38. Stearoyl Coenzyme A Desaturase (N-C18:0CoA -> N-C18:1CoA) (MAR00146), EC 1.14.19.1
   H+ + NADH + O2 + stearoyl-CoA → 2 H2O + NAD+ + oleoyl-CoA  (cytosol)
   Genes: SCD
   Evidence: PMID 14967823 Closed in the default model.

39. Stearoyl Coenzyme A Desaturase (N-C18:0CoA -> N-C18:1CoA) (MAR00147), EC 1.14.19.1
   H+ + NADH + O2 + stearoyl-CoA → 2 H2O + NAD+ + 11-Octadecenoyl Coenzyme A  (cytosol)
   Genes: SCD
   Evidence: PMID 14967823

40. Fatty Acyl Coenzyme A Desaturase (N-C18:1CoA -> N-C18:2CoA) (MAR00150), EC 1.14.19.1
   H+ + NADH + O2 + 11-Octadecenoyl Coenzyme A → (6Z,9Z)-octadecadienoyl-CoA + 2 H2O + NAD+  (cytosol)
   Genes: FADS2

41. Stearoyl Coenzyme A Desaturase (N-C18:0CoA -> N-C18:1CoA) (MAR00148), EC 1.14.19.1
   H+ + NADH + O2 + stearoyl-CoA → (2E)-octadecenoyl-CoA + 2 H2O + NAD+  (cytosol)
   Genes: SCD
   Evidence: PMID 14967823

42. Fatty Acyl Coenzyme A Desaturase (N-C18:1CoA -> N-C18:2CoA) (MAR00151), EC 1.14.99.25
   (2E)-octadecenoyl-CoA + H+ + NADH + O2 → (6Z,9Z)-octadecadienoyl-CoA + 2 H2O + NAD+  (cytosol)
   Genes: FADS2

43. Desaturation of Myristic Acid to 9-Tetradecenoic Acid (MAR09938), EC 1.14.19.1
   H+ + myristoyl-CoA + NADH + O2 → 2 H2O + NAD+ + Tetradecenoyl Coenzyme A (N-C14:1)  (cytosol)
   Genes: FADS2

44. B-Ketoacyl Synthetase (Palmitate, N-C16:0) (MAR01471), EC 2.3.1.85
   acetyl-CoA + 20 H+ + 7 malonyl-CoA + 14 NADPH → 7 CO2 + 8 CoA + 6 H2O + 14 NADP+ + palmitate  (cytosol)
   Evidence: PMID 11756679, 15507492, 2669958 Closed in the default model.

45. (3R)-3-Hydroxytetradecanoyl-[Acyl-Carrier-Protein]:NADP+ Oxidoreductase Fatty Acid Biosynthesis (MAR02185), EC 2.3.1.85
   HMA + NADP+ → 3-oxotetradecanoyl-[ACP] + H+ + NADPH  (cytosol)
   Genes: FASN
   Evidence: PMID 11750882, 4452359, 6137188, 7567999, 7834997, 8962082

46. RE0569E (MAR02494)
   H+ + malonyl-CoA + eicosanoyl-CoA → CO2 + CoA + 3-oxodocosanoyl-CoA  (extracellular)
   Genes: LOXL2
   Evidence: PMID 10479480 Closed in the default model.

47. RE3241R (MAR03619), EC 2.3.1.16
   H+ + malonyl-CoA + palmitoleoyl-CoA → CO2 + CoA + 3-Oxo-Cis-9-Octadecenoyl Coenzyme A  (endoplasmic reticulum)
   Genes: ELOVL5 or ELOVL1 or ELOVL6 or ELOVL2
   Evidence: PMID 10970790

48. RE3242R (MAR03621), EC 4.2.1.17
   H+ + NADPH + 3-Oxo-Cis-9-Octadecenoyl Coenzyme A ⇌ NADP+ + 3(S)-Hydroxy-Cis-9-Octadecenoyl Coenzyme A  (endoplasmic reticulum)
   Genes: ELOVL1
   Evidence: PMID 10970790

49. RE3243R (MAR03624), EC 4.2.1.17
   3(S)-Hydroxy-Cis-9-Octadecenoyl Coenzyme A ⇌ H2O + Trans,Cis-2,9-Octadecadienoyl Coenzyme A  (endoplasmic reticulum)
   Genes: ELOVL1
   Evidence: PMID 10970790, 11567032, 2114179

50. RE3244R (MAR03749)
   H+ + NADPH + Trans,Cis-2,9-Octadecadienoyl Coenzyme A ⇌ NADP+ + oleoyl-CoA  (endoplasmic reticulum)
   Genes: ELOVL1
   Evidence: PMID 10970790

51. RE3224R (MAR03604)
   H+ + malonyl-CoA + oleoyl-CoA → CO2 + CoA + 3-oxo-11-cis-eicosenoyl-CoA  (endoplasmic reticulum)
   Genes: ELOVL5 or ELOVL1 or ELOVL6 or ELOVL2
   Evidence: PMID 10970790

52. RE3227R (MAR03607)
   H+ + NADPH + 3-oxo-11-cis-eicosenoyl-CoA ⇌ NADP+ + 3(S)-hydroxy-11-cis-eicosenoyl-CoA  (endoplasmic reticulum)
   Genes: ELOVL1
   Evidence: PMID 10970790

53. RE3228R (MAR03608)
   3(S)-hydroxy-11-cis-eicosenoyl-CoA ⇌ H2O + trans,cis-2,11-eicosadienoyl-CoA  (endoplasmic reticulum)
   Genes: ELOVL1
   Evidence: PMID 10970790

54. RE3229R (MAR03609)
   H+ + NADPH + trans,cis-2,11-eicosadienoyl-CoA ⇌ (11Z)-eicosenoyl-CoA + NADP+  (endoplasmic reticulum)
   Genes: ELOVL1
   Evidence: PMID 10970790

55. RE3225R (MAR03605)
   (11Z)-eicosenoyl-CoA + H+ + malonyl-CoA → CO2 + CoA + 3-oxo-13cis-docosenoyl-CoA  (endoplasmic reticulum)
   Genes: ELOVL5 or ELOVL1 or ELOVL6 or ELOVL2
   Evidence: PMID 10970790

56. RE3230R (MAR03610)
   H+ + NADPH + 3-oxo-13cis-docosenoyl-CoA ⇌ NADP+ + 3(S)-hydroxy-13-cis-docosenoyl-CoA  (endoplasmic reticulum)
   Genes: ELOVL1
   Evidence: PMID 10970790

57. RE3231R (MAR03611)
   3(S)-hydroxy-13-cis-docosenoyl-CoA ⇌ H2O + trans,cis-2,13-docosadienoyl-CoA  (endoplasmic reticulum)
   Genes: ELOVL1
   Evidence: PMID 10970790

58. RE3232R (MAR03612)
   H+ + NADPH + trans,cis-2,13-docosadienoyl-CoA ⇌ (13Z)-docosenoyl-CoA + NADP+  (endoplasmic reticulum)
   Genes: ELOVL1
   Evidence: PMID 10970790

59. RE3226R (MAR03606)
   (13Z)-docosenoyl-CoA + H+ + malonyl-CoA → CO2 + CoA + 3-oxo-cis-15-tetracosaenoyl-CoA  (endoplasmic reticulum)
   Genes: ELOVL5 or ELOVL1 or ELOVL6 or ELOVL2
   Evidence: PMID 10970790

60. RE3234R (MAR03615), EC 1.1.1.35
   H+ + NADPH + 3-oxo-cis-15-tetracosaenoyl-CoA ⇌ NADP+ + 3(S)-hydroxy-cis-15-tetracosaenoyl-CoA  (endoplasmic reticulum)
   Genes: ELOVL1
   Evidence: PMID 10970790

61. RE3235R (MAR03616), EC 1.1.1.35
   3(S)-hydroxy-cis-15-tetracosaenoyl-CoA ⇌ H2O + trans,cis-2,15-tetracosadienoyl-CoA  (endoplasmic reticulum)
   Genes: ELOVL1
   Evidence: PMID 10970790

62. RE3236R (MAR03617)
   H+ + NADPH + trans,cis-2,15-tetracosadienoyl-CoA ⇌ (15Z)-tetracosenoyl-CoA + NADP+  (endoplasmic reticulum)
   Genes: ELOVL1
   Evidence: PMID 10970790

Genes: ACOT7, ACOT2, PPT1, BAAT, ACOT4, ACOT1, ACOT6, PPT2, EGFL8, FASN, MCAT, OLAH, SCD, FADS2, FADS1, ELOVL5, ELOVL4, ELOVL6, ELOVL2, OXSM, LOXL2, ELOVL1